One subsystem of Path2Models BMID000000140375, a genome-scale metabolic model of Ehrlichia ruminantium (strain Gardel): 1 reaction and 1 gene.
The model assigns no subsystems; reactions are grouped by the KEGG pathway of their KEGG reaction, so a group may be only a fragment of its pathway. Arrows are two-way because the pipeline did not curate directions.

1. D-Ribulose-5-phosphate 3-epimerase, EC 5.1.3.1
   D-xylulose 5-phosphate(2-) <-> D-ribulose 5-phosphate(2-)  (intracellular)
   Genes: ERGA_CDS_00460
   KEGG R01529

Subsystem: Pentose and glucuronate interconversions